D-Alanine metabolism in Mycobacterium bovis (strain BCG / Tokyo 172 / ATCC 35737 / TMC 1019)
Subsystem of Path2Models BMID000000141643, a genome-scale metabolic model of Mycobacterium bovis (strain BCG / Tokyo 172 / ATCC 35737 / TMC 1019). It holds 2 reactions and 4 genes.
The model assigns no subsystems; reactions are grouped by the KEGG pathway of their KEGG reaction, so a group may be only a fragment of its pathway. Arrows are two-way because the pipeline did not curate directions.

- H(+) + D-alanyl-D-alanine + ADP + phosphate <=> 2 D-alanine zwitterion + ATP in the intracellular. D-alanine:D-alanine ligase (ADP-forming) (EC 6.3.2.4), encoded by JTY_2997 or MetaCyc_GHDN_3030_MONOMER.
- D-alanine zwitterion <=> L-alanine zwitterion in the intracellular. alanine racemase (EC 5.1.1.1), encoded by JTY_3493 or MetaCyc_GHDN_3530_MONOMER.